One subsystem of 1019.50 (emmamglass/PATHGENN), a genome-scale metabolic model of Capnocytophaga sputigena: 8 reactions and 5 genes.
The model file names no subsystems; reactions are grouped by the subsystem or pathway that their identifiers have in BiGG, VMH, KEGG or MetaCyc, so a group may be only a fragment of its pathway.
Gene identifiers with a prefix, such as cspu:CGC55_04410, appear to be sequence matches in KEGG and can belong to other species.

1. O-Phospho-4-hydroxy-L-threonine:2-oxoglutarate aminotransferase, EC 2.6.1.52
   4-(Phosphonooxy)-threonine + 2-Oxoglutarate <-> 2-Oxo-3-hydroxy-4-phosphobutanoate + L-Glutamate  (cytosol)
   Genes: cspu:CGC55_04410

2. NAD-dependent threonine 4-phosphate dehydrogenase, EC 1.1.1.262
   NAD + 4-(Phosphonooxy)-threonine <-> 2-Amino-3-oxo-4-phosphonooxybutyrate + NADH + H+  (cytosol)
   Genes: cspu:CGC55_01675 or rhj:HZY79_12550

3. rxn05116
   H+ + 2-Amino-3-oxo-4-phosphonooxybutyrate -> 3-Amino-2-oxopropyl phosphate + CO2  (cytosol)
   Genes: cspu:CGC55_01675 or rhj:HZY79_12550

4. pyridoxine 5'-phosphate synthase, EC 2.6.99.2
   3-Amino-2-oxopropyl phosphate + 1-deoxy-D-xylulose5-phosphate -> 2 H2O + Phosphate + H+ + Pyridoxine phosphate  (cytosol)
   Genes: cspu:CGC55_08920

5. 1.4.3.5 (Plastidal)
   Pyridoxine phosphate + O2 -> Pyridoxal phosphate + H2O2  (cytosol)
   Genes: cspu:CGC55_06170

6. 1.4.3.5 (Plastidal)
   Pyridoxamine phosphate + H2O + O2 -> NH3 + Pyridoxal phosphate + H2O2  (cytosol)
   Genes: cspu:CGC55_06170

7. Pyridoxine:oxygen oxidoreductase (deaminating), EC 1.1.3.12, 1.4.3.5
   Pyridoxol + O2 -> Pyridoxal + H2O2  (cytosol)
   Genes: cspu:CGC55_06170

8. Pyridoxamine:oxygen oxidoreductase (deaminating), EC 1.4.3.5
   PM + H2O + O2 -> NH3 + H2O2 + Pyridoxal  (cytosol)
   Genes: cspu:CGC55_06170

Subsystem: Vitamin B6 metabolism